One subsystem of 1496.5622.PATRIC.KEGGprot.bhi (csbl/cdifficile_diet_interactions), a genome-scale metabolic model of an organism or community that the file does not name: 38 reactions and 46 genes.
The model file names no subsystems; reactions are grouped by the subsystem or pathway that their identifiers have in BiGG, VMH, KEGG or MetaCyc, so a group may be only a fragment of its pathway.
The model names genes by KEGG entries, such as tep:TepRe1_0133. These are probably homologs, not this organism's own genes.

1. Ferroxidase, Iron Ii:Oxygen Oxidoreductase, EC 1.16.3.1
   4 Fe2+ + O2 + 4 H+ ⇌ 4 fe3 + 2 H2O  (cytosol)
   Genes: tep:TepRe1_0133 or hcv:FTV88_2344 or saci:Sinac_7157 or cdf:CD630_28650

2. S-Adenosyl-L-methionine:precorrin-3B C17-methyltransferase, EC 2.1.1.131
   Precorrin 3B + S-Adenosyl-L-methionine ⇌ Precorrin 4 + S-Adenosyl-homocysteine + 2 H+  (cytosol)
   Genes: fgo:C4N16_00305 or cdf:CD630_34240

3. S-Adenosyl-L-Methionine:Cobalt-Precorrin-5B (C1)-Methyltransferase, EC 2.1.1.195
   S-Adenosyl-L-methionine + Cobalt-precorrin 5B ⇌ S-Adenosyl-homocysteine + Cobalt-precorrin 6 + H+  (cytosol)
   Genes: fpra:CG447_11805 or fpa:FPR_29210 or cdf:CD630_34290 or fpr:FP2_02770 or pth:PTH_0951 or shi:Shel_21220

4. S-adenosyl-L-methionine:precorrin-4 C11 methyltransferase, EC 2.1.1.133
   Precorrin 4 + S-Adenosyl-L-methionine ⇌ Precorrin 5 + S-Adenosyl-homocysteine + H+  (cytosol)
   Genes: cdf:CD630_34260

5. Precorrin-4 C11-Methyltransferase, EC 2.1.1.133
   Cobalt-precorrin 4 + S-Adenosyl-L-methionine ⇌ Cobalt-precorrin 5 + S-Adenosyl-homocysteine  (cytosol)
   Genes: cdf:CD630_34260

6. precorrin-3B C17-methyltransferase, EC 2.1.1.131
   Cobalt-precorrin 3 + S-Adenosyl-L-methionine ⇌ Cobalt-precorrin 4 + S-Adenosyl-homocysteine + H+  (cytosol)
   Genes: fgo:C4N16_00305 or cdf:CD630_34240

7. Uroporphyrinogen Methyltransferase, EC 2.1.1.107
   2 S-Adenosyl-L-methionine + UroporphyrinogenIII ⇌ Precorrin 2 + 2 S-Adenosyl-homocysteine + H+  (cytosol)
   Genes: cdf:CD630_34200

8. S-Adenosyl-L-methionine:uroporphyrin-III C-methyltransferase, EC 1.3.1.76
   NAD + Precorrin 2 ⇌ NADH + 2 H+ + Sirohydrochlorin  (cytosol)
   Genes: cdc:CD196_3194

9. Anaerobic Cobalt Chelatase, EC 4.99.1.3
   Co2+ + Sirohydrochlorin ⇌ Cobalt-precorrin 2 + 2 H+  (cytosol)
   Genes: tsg:HLK68_10090 or kal:KALB_1452

10. Sirohydrochlorin Ferrochelatase, EC 4.99.1.4
   Sirohydrochlorin + Fe2+ ⇌ Siroheme + 2 H+  (cytosol)
   Genes: cdc:CD196_3194

11. Cobalt-Precorrin5A Hydrolase, EC 3.7.1.12
   H2O + Cobalt-precorrin 5 ⇌ H+ + Acetaldehyde + Cobalt-precorrin 5B  (cytosol)
   Genes: cdf:CD630_34250

12. precorrin-6A reductase, EC 1.3.1.54
   NADPH + 2 H+ + Cobalt-precorrin 6 ⇌ Cobalt-precorrin 6B + NADP  (cytosol)
   Genes: cdf:CD630_34230

13. threonine-phosphate synthase, EC 2.7.1.-, 2.7.1.177
   ATP + L-Threonine ⇌ L-Threonine phosphate + ADP + H+  (cytosol)
   Genes: cdf:CD630_34310

14. L-threonine-O-3-phosphate carboxy-lyase, EC 4.1.1.81
   L-Threonine phosphate + H+ → CO2 + (R)-1-Aminopropan-2-yl phosphate  (cytosol)
   Genes: cdc:CD196_2533 or cdf:CD630_34320

15. Adenosylcobinamide-Phosphate Synthase, EC 6.3.1.10
   (R)-1-Aminopropan-2-yl phosphate + Adenosylcobyric acid + ATP ⇌ Adenosyl cobinamide phosphate + ADP + Phosphate + H+  (cytosol)
   Genes: thv:ADU37_CDS17790 or cdc:CD196_3209

16. Adenosyl cobinamide phosphate guanyltransferase, EC 2.7.7.62
   GTP + Adenosyl cobinamide phosphate ⇌ Adenosylcobinamide-GDP + PPi  (cytosol)
   Genes: nid:NPIRD3C_0475 or cdf:CD630_34380

17. Cobs, EC 2.7.8.26
   Adenosylcobinamide-GDP + alpha-Ribazole ⇌ Calomide + H+ + GMP  (cytosol)
   Genes: cdf:CD630_34370

18. rxn04413, EC 2.7.1.156
   GTP + Adenosyl cobinamide ⇌ GDP + H+ + Adenosyl cobinamide phosphate  (cytosol)
   Genes: cdf:CD630_34380

19. Adenosyl cobinamide kinase, EC 2.7.1.156
   Adenosyl cobinamide + ATP ⇌ Adenosyl cobinamide phosphate + ADP + H+  (cytosol)
   Genes: cdf:CD630_34380

20. (S)-4-Amino-5-oxopentanoate 4,5-aminomutase, EC 5.4.3.8
   L-Glutamate1-semialdehyde ⇌ 5-Aminolevulinate  (cytosol)
   Genes: ncn:BZZ01_15460

21. 5-Aminolevulinate hydro-lyase(adding 5-aminolevulinate and, EC 4.2.1.24
   2 5-Aminolevulinate → Porphobilinogen + 2 H2O + H+  (cytosol)
   Genes: cdf:CD630_34190

22. (4-[2-carboxyethyl]-3-[carboxymethyl]pyrrol-2-yl)methyltransferase (hydrolysing), EC 2.5.1.61, 4.3.1.8
   H2O + 4 Porphobilinogen → 4 NH3 + Hydroxymethylbilane  (cytosol)
   Genes: cdf:CD630_34210

23. Hydroxymethylbilane hydro-lyase(cyclizing), EC 4.2.1.75
   Hydroxymethylbilane ⇌ UroporphyrinogenIII + H2O  (cytosol)
   Genes: ial:IALB_0540 or cdf:CD630_34200

24. Uroporphyrinogen Iii Decarboxylase, EC 4.1.1.37
   4 H+ + UroporphyrinogenIII → 4 CO2 + CoproporphyrinogenIII  (cytosol)
   Genes: cdc:CD196_1655

25. Coproporphyrinogen-Iii:S-Adenosyl-L-Methionine Oxidoreductase(Decarboxylating), EC 1.3.98.3, 1.3.99.22
   CoproporphyrinogenIII + 2 S-Adenosyl-L-methionine ⇌ ProtoporphyrinogenIX + 2 5'-Deoxyadenosine + 2 CO2 + 2 L-Methionine  (cytosol)
   Genes: rus:RBI_I01273 or grl:LPB144_08830 or dca:Desca_0473 or roc:HF520_03170

26. protoporphyrinogen IX:menaquinone oxidoreductase, EC 1.3.5.3
   ProtoporphyrinogenIX + 3 mql7 ⇌ Protoporphyrin + 3 Menaquinol  (cytosol)
   Genes: cdc:CD196_1602 or mhaz:BHR79_08075

27. Magnesium-protoporphyrin IX chelatase, EC 6.6.1.1
   Mg + H2O + ATP + Protoporphyrin ⇌ Mg-protoporphyrin IX + ADP + Phosphate + 3 H+  (cytosol)
   Genes: cyb:CYB_0714

28. adenosylcobyric acid synthase (glutamine-hydrolysing), EC 6.3.5.10
   Adenosyl cobyrinate diamide + 4 H2O + 4 ATP + 4 L-Glutamine ⇌ Adenosylcobyric acid + 4 ADP + 4 Phosphate + 4 L-Glutamate + 4 H+  (cytosol)
   Genes: cdf:CD630_34350

29. Cobyrinate:L-Glutamine Amido-Ligase (Adp-Forming), EC 6.3.5.11
   2 H2O + 2 ATP + 2 L-Glutamine + Cobyrinate ⇌ 2 ADP + 2 Phosphate + 2 L-Glutamate + 2 H+ + Cob(II)yrinate diamide  (cytosol)
   Genes: cdc:CD196_3210

30. rxn06887, EC 6.3.5.9
   2 H2O + 2 ATP + 2 L-Glutamine + Hydrogenobyrinate ⇌ 2 ADP + 2 Phosphate + 2 L-Glutamate + 2 H+ + Hydrogenobyrinate diamide  (cytosol)
   Genes: cdc:CD196_3210

31. Hydrogenobyrinic-Acid-A,C-Diamide:Cobalt Cobalt-Ligase (Adp-Forming), EC 6.6.1.2
   Hydrogenobyrinate diamide + H2O + ATP + Co2+ ⇌ Cob(II)yrinate diamide + ADP + Phosphate + 5 H+  (cytosol)
   Genes: ruk:A4V00_03225

32. adenosylcobyric acid:(R)-1-aminopropan-2-ol ligase (ADP-forming), EC 6.3.1.10
   1-Aminopropan-2-ol + ATP + Adenosylcobyric acid ⇌ Adenosyl cobinamide + ADP + Phosphate + H+  (cytosol)
   Genes: thv:ADU37_CDS17790 or cdc:CD196_3209

33. RXN-10642, EC 4.1.1.37
   UroporphyrinogenI + 4 H+ → CoproporphyrinogenI + 4 CO2  (cytosol)
   Genes: cdc:CD196_1655

34. precorrin-8X methylmutase, EC 5.4.1.2, 5.4.99.60
   Cobalt-precorrin 8 ⇌ Cobyrinate + H+  (cytosol)
   Genes: cdf:CD630_34300

35. Precorrin 8X 11,12-methylmutase, EC 5.4.1.2, 5.4.99.61
   Precorrin 8 + 3 H+ ⇌ Hydrogenobyrinate  (cytosol)
   Genes: cdf:CD630_34300

36. CobT, EC 2.4.2.21
   Dimethylbenzimidazole + Nicotinate ribonucleotide ⇌ H+ + Niacin + alpha-Ribazole 5'-phosphate  (cytosol)
   Genes: cdf:CD630_34390

37. alpha-ribazole 5-phosphate phosphatase, EC 3.1.3.73
   alpha-Ribazole 5'-phosphate + H2O → alpha-Ribazole + Phosphate  (cytosol)
   Genes: cdc:CD196_3212 or thep:DYI95_010310

38. precorrin-6Y:NADP+ oxidoreductase, EC 1.3.1.54
   Precorrin 6B + NADP ⇌ Precorrin 6A + NADPH + H+  (cytosol)
   Genes: cdf:CD630_34230

Subsystem: Porphyrin and chlorophyll metabolism